Phosphonate and phosphinate metabolism in Pseudomonas putida KT2440
Subsystem of IJN1463EXP_duplicated (brsynth/damn_library), a genome-scale metabolic model of Pseudomonas putida KT2440. It holds 6 reactions and 3 genes.
The model file names no subsystems; reactions are grouped by the subsystem or pathway that their identifiers have in BiGG, VMH, KEGG or MetaCyc, so a group may be only a fragment of its pathway.

1. Phosphonoaldehyde dehydrogenase   NADH (PALDO2_for)
   Nicotinamide adenine dinucleotide - reduced + O2 + Phosphonoacetaldehyde -> H2O + Nicotinamide adenine dinucleotide + Phosphonoacetate  (cytosol)

2. Phosphonoacetate hydrolase (PHNACH)
   H2O + Phosphonoacetate -> Acetate + Phosphate  (cytosol)
   Genes: yjdM [PP_0686]

3. Phosphonoaldehyde dehydrogenase   NADH (PALDO2_rev)
   H2O + Nicotinamide adenine dinucleotide + Phosphonoacetate -> Nicotinamide adenine dinucleotide - reduced + O2 + Phosphonoacetaldehyde  (cytosol)

4. Phosphonoacetaldehyde hydrolase (PALDP)
   H2O + Phosphonoacetaldehyde -> Acetaldehyde + Phosphate  (cytosol)
   Genes: phnX [PP_2208]

5. 2 aminoethylphosphonate pyruvate transaminase (AEPTA_rev)
   L-Alanine + Phosphonoacetaldehyde -> 2-Aminoethylphosphonate + Pyruvate  (cytosol)

6. 2 aminoethylphosphonate pyruvate transaminase (AEPTA_for)
   2-Aminoethylphosphonate + Pyruvate -> L-Alanine + Phosphonoacetaldehyde  (cytosol)
   Genes: phnW [PP_2209]